PWY-6151-GS in an organism or community that the file does not name
Subsystem of GCA_002959915.1 (dienerlab/2026_strain_course), a genome-scale metabolic model of an organism or community that the file does not name. It holds 4 reactions and 2 genes.

- Homocysteine + 5-Methyltetrahydropteroyltri-L-glutamate → L-Methionine + Tetrahydropteroyltri-L-glutamate in the cytosol. 5-Methyltetrahydropteroyltri-L-glutamate:L-homocysteine S-methyltransferase (EC 2.1.1.14), no gene assigned.
- H2O + ATP + L-Methionine → PPi + Phosphate + H+ + S-Adenosyl-L-methionine in the cytosol. ATP:L-methionine S-adenosyltransferase (EC 2.5.1.6), encoded by PPDE01000008_1_241.
- 5-Methyltetrahydropteroyltri-L-glutamate + Selenohomocysteine ⇌ Tetrahydropteroyltri-L-glutamate + Selenomethionine in the cytosol. 5-methyltetrahydropteroyltri-L-glutamate:L-selenohomocysteine Se-methyltransferase (EC 2.1.1.13), encoded by PPDE01000009_1_166.
- H2O + ATP + Selenomethionine → PPi + Phosphate + H+ + Se-Adenosylselenomethionine in the cytosol. ATP:L-selenomethione S-adenosyltransferase (EC 2.5.1.6), encoded by PPDE01000008_1_241.